Path2Models BMID000000142306: Valine, leucine and isoleucine degradation
Organism: Sinorhizobium meliloti (strain SM11)
33 reactions and 41 genes.
The model assigns no subsystems; reactions are grouped by the KEGG pathway of their KEGG reaction, so a group may be only a fragment of its pathway. Arrows are two-way because the pipeline did not curate directions.

1. succinyl-CoA:acetoacetate CoA-transferase, EC 2.8.3.5
   acetoacetate + succinyl-CoA(5-) <=> acetoacetyl-CoA(4-) + succinate(2-)  (intracellular)
   Genes: SM11_pC1216

2. Acetyl-CoA:acetyl-CoA C-acetyltransferase, EC 2.3.1.16, 2.3.1.9
   CoA + acetoacetyl-CoA(4-) <=> 2 acetyl-CoA(4-)  (intracellular)
   Genes: SM11_chr0160 or SM11_chr0541 or SM11_chr1715 or SM11_chr3390 or SM11_pC0858 or SM11_pC1218

3. (S)-3-hydroxy-3-methylglutaryl-CoA acetoacetate-lyase (acetyl-CoA-forming), EC 4.1.3.4
   acetoacetate + acetyl-CoA(4-) <=> (3S)-3-hydroxy-3-methylglutaryl-CoA(5-)  (intracellular)
   Genes: SM11_pD0888

4. (S)-3-Hydroxy-3-methylglutaryl-CoA hydro-lyase (trans-3-methylglutaconyl-CoA-forming), EC 4.2.1.18
   H2O + 3-methylglutaconyl-CoA <=> (3S)-3-hydroxy-3-methylglutaryl-CoA(5-)  (intracellular)
   Genes: SM11_pD0887

5. 3-Methylcrotonoyl-CoA:carbon-dioxide ligase (ADP-forming), EC 6.4.1.4
   H(+) + ADP + phosphate + 3-methylglutaconyl-CoA <=> ATP + 3-methylbut-2-enoyl-CoA + bicarbonate  (intracellular)
   Genes: SM11_pD0889 or SM11_pD0891

6. Propanoyl-CoA:carbon-dioxide ligase (ADP-forming), EC 6.4.1.3
   H(+) + (S)-methylmalonyl-CoA(5-) + ADP + phosphate <=> ATP + bicarbonate + propionyl-CoA(4-)  (intracellular)
   Genes: SM11_pD0169 or SM11_pD0170

7. (S)-Methylmalonate semialdehyde:NAD+ oxidoreductase (CoA-propanoylating), EC 1.2.1.27
   CoA + NAD(+) + (S)-methylmalonate semialdehyde <=> NADH(2-) + CO(2) + propionyl-CoA(4-)  (intracellular)
   Genes: SM11_chr0373

8. R07603, EC 1.2.4.4
   2 H(+) + (S)-3-methyl-2-oxovalerate + Thiamine diphosphate <=> CO(2) + 2-Methyl-1-hydroxybutyl-TPP  (intracellular)
   Genes: SM11_chr3104 or SM11_chr3105 or SM11_pD0027 or SM11_chr2118 or SM11_chr3106 or SM11_chr3107 or SM11_chr3227

9. R07604, EC 1.2.4.4
   H(+) + [Dihydrolipoyllysine-residue (2-methylpropanoyl)transferase] S-(2-methylbutanoyl)dihydrolipoyllysine + Thiamine diphosphate <=> 2-Methyl-1-hydroxybutyl-TPP + Enzyme N6-(lipoyl)lysine  (intracellular)
   Genes: SM11_chr3104 or SM11_chr3105 or SM11_pD0027 or SM11_chr2118 or SM11_chr3106 or SM11_chr3107 or SM11_chr3227

10. enzyme N6-(dihydrolipoyl)lysine:NAD+ oxidoreductase, EC 1.8.1.4
   H(+) + NADH(2-) + Enzyme N6-(lipoyl)lysine <=> dihydrolipoylprotein + NAD(+)  (intracellular)
   Genes: SM11_chr2118 or SM11_chr3107 or SM11_chr3227 or SM11_chr3231 or SM11_chr3232 or SM11_pD0028 or SM11_chr3104 or SM11_chr3105 or SM11_chr3106 or SM11_pD0027 or SM11_chr2121 or SM11_chr2122 or SM11_chr2123

11. (S)-2-methylbutanoyl-CoA:enzyme N6-(dihydrolipoyl)lysine S-(2-methylbutanoyl)transferase, EC 2.3.1.168
   dihydrolipoylprotein + 2-methylbutanoyl-CoA <=> CoA + [Dihydrolipoyllysine-residue (2-methylpropanoyl)transferase] S-(2-methylbutanoyl)dihydrolipoyllysine  (intracellular)
   Genes: SM11_chr3106 or SM11_chr2118 or SM11_chr3104 or SM11_chr3105 or SM11_chr3107 or SM11_chr3227 or SM11_pD0027

12. 2-methylpropanoyl-CoA:enzyme N6-(dihydrolipoyl)lysine S-(2-methylpropanoyl)transferase, EC 2.3.1.168
   dihydrolipoylprotein + isobutyryl-CoA <=> CoA + [Dihydrolipoyllysine-residue (2-methylpropanoyl)transferase] S-(2-methylpropanoyl)dihydrolipoyllysine  (intracellular)
   Genes: SM11_chr3106

13. R07600, EC 1.2.4.4
   H(+) + [Dihydrolipoyllysine-residue (2-methylpropanoyl)transferase] S-(2-methylpropanoyl)dihydrolipoyllysine + Thiamine diphosphate <=> 2-Methyl-1-hydroxypropyl-TPP + Enzyme N6-(lipoyl)lysine  (intracellular)
   Genes: SM11_chr3104 or SM11_chr3105 or SM11_pD0027

14. R07599, EC 1.2.4.4
   2 H(+) + 3-methyl-2-oxobutanoate + Thiamine diphosphate <=> CO(2) + 2-Methyl-1-hydroxypropyl-TPP  (intracellular)
   Genes: SM11_chr3104 or SM11_chr3105 or SM11_pD0027

15. R07601, EC 1.2.4.4
   2 H(+) + 4-methyl-2-oxopentanoate + Thiamine diphosphate <=> CO(2) + 3-Methyl-1-hydroxybutyl-TPP  (intracellular)
   Genes: SM11_chr3104 or SM11_chr3105 or SM11_pD0027

16. R07602, EC 1.2.4.4
   H(+) + [Dihydrolipoyllysine-residue (2-methylpropanoyl)transferase] S-(3-methylbutanoyl)dihydrolipoyllysine + Thiamine diphosphate <=> 3-Methyl-1-hydroxybutyl-TPP + Enzyme N6-(lipoyl)lysine  (intracellular)
   Genes: SM11_chr3104 or SM11_chr3105 or SM11_pD0027

17. 3-methylbutanoyl-CoA:enzyme N6-(dihydrolipoyl)lysine S-(3-methylbutanoyl)transferase, EC 2.3.1.168
   dihydrolipoylprotein + isovaleryl-CoA <=> CoA + [Dihydrolipoyllysine-residue (2-methylpropanoyl)transferase] S-(3-methylbutanoyl)dihydrolipoyllysine  (intracellular)
   Genes: SM11_chr3106

18. 3-Hydroxy-2-methylpropanoate:NAD+ oxidoreductase, EC 1.1.1.31, 1.1.1.35
   3-hydroxy-2-isobutyrate + NAD(+) <=> H(+) + NADH(2-) + (S)-methylmalonate semialdehyde  (intracellular)
   Genes: SM11_chr0159

19. (S)-Methylmalonate semialdehyde:NAD+ oxidoreductase, EC 1.2.1.3
   H2O + NAD(+) + (S)-methylmalonate semialdehyde <=> 2 H(+) + NADH(2-) + methylmalonate(2-)  (intracellular)
   Genes: SM11_chr3413 or SM11_pC0618 or SM11_pD0414

20. (2S,3S)-3-hydroxy-2-methylbutanoyl-CoA:NAD+ oxidoreductase, EC 1.1.1.178, 1.1.1.35
   H(+) + NADH(2-) + 2-methylacetoacetyl-CoA(4-) <=> (2S,3S)-3-hydroxy-2-methylbutanoyl-CoA(4-) + NAD(+)  (intracellular)
   Genes: SM11_chr0159

21. (2S,3S)-3-Hydroxy-2-methylbutanoyl-CoA hydro-liase, EC 4.2.1.17
   H2O + 2-methylbut-2-enoyl-CoA <=> (2S,3S)-3-hydroxy-2-methylbutanoyl-CoA(4-)  (intracellular)
   Genes: SM11_chr0159 or SM11_chr3846 or SM11_pD0173

22. L-leucine:NAD+ oxidoreductase (deaminating), EC 1.4.1.9
   H(+) + NADH(2-) + NH4(+) + 4-methyl-2-oxopentanoate <=> L-leucine zwitterion + H2O + NAD(+)  (intracellular)
   Genes: SM11_chr0630 or SM11_chr3695

23. L-Leucine:2-oxoglutarate aminotransferase, EC 2.6.1.42, 2.6.1.6, 2.6.1.67
   4-methyl-2-oxopentanoate + L-glutamate <=> L-leucine zwitterion + 2-oxoglutarate  (intracellular)
   Genes: SM11_chr0630 or SM11_chr3695

24. L-Valine:2-oxoglutarate aminotransferase, EC 2.6.1.42, 2.6.1.6
   3-methyl-2-oxobutanoate + L-glutamate <=> L-valine zwitterion + 2-oxoglutarate  (intracellular)
   Genes: SM11_chr0630 or SM11_chr3695

25. L-Isoleucine:2-oxoglutarate aminotransferase, EC 2.6.1.42, 2.6.1.67
   2-oxoglutarate + L-isoleucine zwitterion <=> (S)-3-methyl-2-oxovalerate + L-glutamate  (intracellular)
   Genes: SM11_chr0630 or SM11_chr3695

26. L-Isoleucine:oxygen oxidoreductase (deaminating), EC 1.4.3.2
   H2O + L-isoleucine zwitterion + dioxygen <=> NH4(+) + hydrogen peroxide + (S)-3-methyl-2-oxovalerate  (intracellular)
   Genes: SM11_chr0630 or SM11_chr3695

27. L-Valine:NAD+ oxidoreductase(deaminating), EC 1.4.1.23, 1.4.1.9
   H(+) + NADH(2-) + NH4(+) + 3-methyl-2-oxobutanoate <=> L-valine zwitterion + H2O + NAD(+)  (intracellular)
   Genes: SM11_chr0630 or SM11_chr3695

28. L-Alanine:3-oxopropanoate aminotransferase, EC 2.6.1.18
   L-alanine zwitterion + (S)-methylmalonate semialdehyde <=> (S)-3-aminoisobutyric acid zwitterion + pyruvate  (intracellular)
   Genes: SM11_chr2554 or SM11_chr3416

29. 3-Hydroxyisopentyl-CoA hydro-lyase, EC 4.2.1.17
   H2O + 3-methylbut-2-enoyl-CoA <=> 3-hydroxyisovaleryl-CoA  (intracellular)
   Genes: SM11_chr0159 or SM11_chr3846 or SM11_pD0173

30. 3-methylbutanoyl-CoA:(acceptor) 2,3-oxidoreductase, EC 1.3.8.4, 1.3.8.7, 1.3.99.10, 1.3.99.3
   H(+) + isovaleryl-CoA + FAD <=> H(+) + FADH2 + 3-methylbut-2-enoyl-CoA  (intracellular)
   Genes: SM11_pD0892

31. (R)-Methylmalonyl-CoA CoA-carbonylmutase, EC 5.4.99.2
   succinyl-CoA(5-) <=> (R)-methylmalonyl-CoA(5-)  (intracellular)
   Genes: SM11_pD0168

32. Methylmalonyl-CoA epimerase, EC 5.1.99.1
   (R)-methylmalonyl-CoA(5-) <=> (S)-methylmalonyl-CoA(5-)  (intracellular)
   Genes: SM11_chr0953 or SM11_chr2292

33. (S)-3-Hydroxyisobutyryl-CoA hydro-lyase, EC 4.2.1.17
   H2O + methacrylyl-CoA <=> (S)-3-hydroxyisobutyryl-CoA  (intracellular)
   Genes: SM11_chr0159 or SM11_chr3846 or SM11_pD0173

Genes: SM11_chr2118, SM11_chr3107, SM11_chr3227, SM11_chr3231, SM11_chr3232, SM11_pD0028, SM11_chr3104, SM11_chr3105, SM11_chr3106, SM11_pD0027, SM11_chr2121, SM11_chr2122, SM11_chr2123, SM11_chr0160, SM11_chr0541, SM11_chr1715, SM11_chr3390, SM11_pC0858, SM11_pC1218, SM11_pD0888, SM11_pC1216, SM11_pD0887, SM11_pD0889, SM11_pD0891, SM11_chr0159, SM11_chr3846, SM11_pD0173, SM11_pD0892, SM11_chr0630, SM11_chr3695, SM11_pD0168, SM11_chr0953, SM11_chr2292, SM11_pD0169, SM11_pD0170, SM11_chr3413, SM11_pC0618, SM11_pD0414, SM11_chr0373, SM11_chr2554, SM11_chr3416